Organism: Bos taurus
Category: Metabolic
Propagated by homology from PW020653

Summary:
A triglyceride (TG, triacylglycerol, TAG, or triacylglyceride) is an ester derived from glycerol and three fatty acids. Triglycerides are the main constituents of body fat in humans and other animals, as well as vegetable fat. They are also present in the blood to enable the bidirectional transference of adipose fat and blood glucose from the liver, and are a major component of human skin oils (Wikipedia). De novo biosynthesis of triglycerides is also known as the phosphatidic acid pathway, and it is mainly associated with the liver and adipose tissue. All membrane-localized enzymes are coloured dark green in the image. First, dihydroxyacetone phosphate (or glycerone phosphate) from glycolysis is used by the cytosolic enzyme glycerol-3-phosphate dehydrogenase [NAD(+)] to synthesize sn-glycerol 3-phosphate. Second, the mitochondrial outer membrane enzyme glycerol-3-phosphate acyltransferase esterifies an acyl-group to the sn-1 position of sn-glycerol 3-phosphate to form 1-acyl-sn-glycerol 3-phosphate (lysophosphatidic acid or LPA). The next three steps are localized to the endoplasmic reticulum membrane. The enzyme 1-acyl-sn-glycerol-3-phosphate acyltransferase converts LPA into phosphatidic acid (1,2-diacyl-sn-glycerol 3-phosphate) by esterifying an acyl-group to the sn-2 position of the glycerol backbone. Next, magnesium-dependent phosphatidate phosphatase catalyzes the conversion of phosphatidic acid into diacylglycerol. Last, the enzyme diacylglycerol O-acyltransferase synthesizes triacylglycerol from diacylglycerol and a fatty acyl-CoA.

Reactions:
1. NADH + Dihydroxyacetone phosphate + Hydrogen Ion => NAD + Glycerol 3-phosphate; enzyme: Glycerol-3-phosphate dehydrogenase [NAD(+)], cytoplasmic (GPD1)
2. Docosanoyl-CoA + Glycerol 3-phosphate => Coenzyme A + LPA(22:0/0:0); enzyme: Dihydroxyacetone phosphate acyltransferase (GNPAT)
3. Transport: LPA(22:0/0:0) [Mitochondrial Outer Membrane] => LPA(22:0/0:0) [Endoplasmic Reticulum Membrane]
4. LPA(22:0/0:0) + Erucoyl-CoA => Coenzyme A + PA(22:0/22:1(13Z)); enzyme: 1-acyl-sn-glycerol-3-phosphate acyltransferase alpha (AGPAT1)
5. Water + PA(22:0/22:1(13Z)) => DG(22:0/22:1(13Z)/0:0) + Phosphate; enzyme: Lipin 1 (LPIN1)
6. DG(22:0/22:1(13Z)/0:0) + Adrenoyl-CoA => Coenzyme A + TG(22:0/22:1(13Z)/22:4(7Z,10Z,13Z,16Z)); enzyme: Diacylglycerol O-acyltransferase 1 (DGAT1)

Linked pathways:
Glycolysis via Dihydroxyacetone phosphate

Proteins:
Glycerol-3-phosphate dehydrogenase [NAD(+)], cytoplasmic (GPD1, Q5EA88); Dihydroxyacetone phosphate acyltransferase (GNPAT, A4IF87); Lipin 1 (LPIN1, E1BPE8); Diacylglycerol O-acyltransferase 1 (DGAT1, Q8MK44); 1-acyl-sn-glycerol-3-phosphate acyltransferase alpha (AGPAT1, Q95JH2)

Metabolites:
Adrenoyl-CoA; Coenzyme A; DG(22:0/22:1(13Z)/0:0); Dihydroxyacetone phosphate; Docosanoyl-CoA; Erucoyl-CoA; Glycerol 3-phosphate; Hydrogen Ion; LPA(22:0/0:0); NAD; NADH; PA(22:0/22:1(13Z)); Phosphate; TG(22:0/22:1(13Z)/22:4(7Z,10Z,13Z,16Z)); Water

References:
PMID 8944226

Pathway: De Novo Triacylglycerol Biosynthesis TG(22:0/22:1(13Z)/22:4(7Z,10Z,13Z,16Z)) (SMP0076997, PW078013)